Fatty acid metabolism - Ralstonia pickettii 12D
KEGG pathway rpf01212
Organism: Ralstonia pickettii 12D (Prokaryotes > Bacteria > Betaproteobacteria > Ralstonia)
Genes are placed on KEGG's reference pathway by orthology. The organism may not use every step.
Class: Pathway map

[Fatty acid biosynthesis, elongation (module M00083, complete in this genome)]
1. Acetyl-[acyl-carrier protein] + Malonyl-[acyl-carrier protein] => Acetoacetyl-[acp]. Acetyl-[acyl-carrier protein] + Malonyl-[acyl-carrier protein] <=> Acetoacetyl-[acp] + CO2 + Acyl-carrier protein (R04355, EC 2.3.1.179, 2.3.1.41). Catalysed by 3-oxoacyl-[acyl-carrier-protein] synthase I: Rpic12D_0315, Rpic12D_3694, Rpic12D_3698; 3-oxoacyl-[acyl-carrier-protein] synthase II: Rpic12D_0984, Rpic12D_3697.
2. Acetoacetyl-[acp] => (3R)-3-Hydroxybutanoyl-[acyl-carrier protein]. (3R)-3-Hydroxybutanoyl-[acyl-carrier protein] + NADP+ <=> Acetoacetyl-[acp] + NADPH + H+ (R04533, EC 1.1.1.100). Catalysed by 3-oxoacyl-[acyl-carrier protein] reductase: Rpic12D_0431, Rpic12D_0982, Rpic12D_1983, Rpic12D_2162, Rpic12D_3696, Rpic12D_3747, Rpic12D_3955.
3. (3R)-3-Hydroxybutanoyl-[acyl-carrier protein] => But-2-enoyl-[acyl-carrier protein]. (3R)-3-Hydroxybutanoyl-[acyl-carrier protein] <=> But-2-enoyl-[acyl-carrier protein] + H2O (R04428, EC 4.2.1.59). Catalysed by 3-hydroxyacyl-[acyl-carrier-protein] dehydratase: Rpic12D_1353.
4. But-2-enoyl-[acyl-carrier protein] => Butyryl-[acp]. Butyryl-[acp] + NAD+ <=> But-2-enoyl-[acyl-carrier protein] + NADH + H+ (R04429, EC 1.3.1.9). Catalysed by enoyl-[acyl-carrier protein] reductase I: Rpic12D_1107. Alternatively: Butyryl-[acp] + NADP+ <=> But-2-enoyl-[acyl-carrier protein] + NADPH + H+ (R04430, EC 1.3.1.10). Catalysed by enoyl-[acyl-carrier protein] reductase I: Rpic12D_1107.
5. Butyryl-[acp] + Malonyl-[acyl-carrier protein] => 3-Oxohexanoyl-[acp]. Butyryl-[acp] + Malonyl-[acyl-carrier protein] <=> 3-Oxohexanoyl-[acp] + CO2 + Acyl-carrier protein (R04952, EC 2.3.1.179, 2.3.1.41). Catalysed by 3-oxoacyl-[acyl-carrier-protein] synthase I: Rpic12D_0315, Rpic12D_3694, Rpic12D_3698; 3-oxoacyl-[acyl-carrier-protein] synthase II: Rpic12D_0984, Rpic12D_3697.
6. 3-Oxohexanoyl-[acp] => (3R)-3-Hydroxyhexanoyl-[acyl-carrier protein]. (3R)-3-Hydroxyhexanoyl-[acyl-carrier protein] + NADP+ <=> 3-Oxohexanoyl-[acp] + NADPH + H+ (R04953, EC 1.1.1.100). Catalysed by 3-oxoacyl-[acyl-carrier protein] reductase: Rpic12D_0431, Rpic12D_0982, Rpic12D_1983, Rpic12D_2162, Rpic12D_3696, Rpic12D_3747, Rpic12D_3955.
7. (3R)-3-Hydroxyhexanoyl-[acyl-carrier protein] => trans-Hex-2-enoyl-[acp]. (3R)-3-Hydroxyhexanoyl-[acyl-carrier protein] <=> trans-Hex-2-enoyl-[acp] + H2O (R04954, EC 4.2.1.59). Catalysed by 3-hydroxyacyl-[acyl-carrier-protein] dehydratase: Rpic12D_1353.
8. trans-Hex-2-enoyl-[acp] => Hexanoyl-[acp]. Hexanoyl-[acp] + NAD+ <=> trans-Hex-2-enoyl-[acp] + NADH + H+ (R04955, EC 1.3.1.9). Catalysed by enoyl-[acyl-carrier protein] reductase I: Rpic12D_1107. Alternatively: Hexanoyl-[acp] + NADP+ <=> trans-Hex-2-enoyl-[acp] + NADPH + H+ (R04956, EC 1.3.1.10). Catalysed by enoyl-[acyl-carrier protein] reductase I: Rpic12D_1107.
9. Hexanoyl-[acp] + Malonyl-[acyl-carrier protein] => 3-Oxooctanoyl-[acp]. Hexanoyl-[acp] + Malonyl-[acyl-carrier protein] <=> 3-Oxooctanoyl-[acp] + CO2 + Acyl-carrier protein (R04957, EC 2.3.1.179, 2.3.1.41). Catalysed by 3-oxoacyl-[acyl-carrier-protein] synthase I: Rpic12D_0315, Rpic12D_3694, Rpic12D_3698; 3-oxoacyl-[acyl-carrier-protein] synthase II: Rpic12D_0984, Rpic12D_3697.
10. 3-Oxooctanoyl-[acp] => (3R)-3-Hydroxyoctanoyl-[acyl-carrier protein]. (3R)-3-Hydroxyoctanoyl-[acyl-carrier protein] + NADP+ <=> 3-Oxooctanoyl-[acp] + NADPH + H+ (R04536, EC 1.1.1.100). Catalysed by 3-oxoacyl-[acyl-carrier protein] reductase: Rpic12D_0431, Rpic12D_0982, Rpic12D_1983, Rpic12D_2162, Rpic12D_3696, Rpic12D_3747, Rpic12D_3955.
11. (3R)-3-Hydroxyoctanoyl-[acyl-carrier protein] => trans-Oct-2-enoyl-[acp]. (3R)-3-Hydroxyoctanoyl-[acyl-carrier protein] <=> trans-Oct-2-enoyl-[acp] + H2O (R04537, EC 4.2.1.59). Catalysed by 3-hydroxyacyl-[acyl-carrier-protein] dehydratase: Rpic12D_1353.
12. trans-Oct-2-enoyl-[acp] => Octanoyl-[acp]. Octanoyl-[acp] + NAD+ <=> trans-Oct-2-enoyl-[acp] + NADH + H+ (R04958, EC 1.3.1.9). Catalysed by enoyl-[acyl-carrier protein] reductase I: Rpic12D_1107. Alternatively: Octanoyl-[acp] + NADP+ <=> trans-Oct-2-enoyl-[acp] + NADPH + H+ (R04959, EC 1.3.1.10). Catalysed by enoyl-[acyl-carrier protein] reductase I: Rpic12D_1107.
13. Octanoyl-[acp] + Malonyl-[acyl-carrier protein] => 3-Oxodecanoyl-[acp]. Octanoyl-[acp] + Malonyl-[acyl-carrier protein] <=> 3-Oxodecanoyl-[acp] + CO2 + Acyl-carrier protein (R04960, EC 2.3.1.179, 2.3.1.41). Catalysed by 3-oxoacyl-[acyl-carrier-protein] synthase I: Rpic12D_0315, Rpic12D_3694, Rpic12D_3698; 3-oxoacyl-[acyl-carrier-protein] synthase II: Rpic12D_0984, Rpic12D_3697.
14. 3-Oxodecanoyl-[acp] => (3R)-3-Hydroxydecanoyl-[acyl-carrier protein]. (3R)-3-Hydroxydecanoyl-[acyl-carrier protein] + NADP+ <=> 3-Oxodecanoyl-[acp] + NADPH (R04534, EC 1.1.1.100). Catalysed by 3-oxoacyl-[acyl-carrier protein] reductase: Rpic12D_0431, Rpic12D_0982, Rpic12D_1983, Rpic12D_2162, Rpic12D_3696, Rpic12D_3747, Rpic12D_3955.
15. (3R)-3-Hydroxydecanoyl-[acyl-carrier protein] => trans-Dec-2-enoyl-[acp]. (3R)-3-Hydroxydecanoyl-[acyl-carrier protein] <=> trans-Dec-2-enoyl-[acp] + H2O (R04535, EC 4.2.1.59). Catalysed by 3-hydroxyacyl-[acyl-carrier-protein] dehydratase: Rpic12D_1353.
16. trans-Dec-2-enoyl-[acp] => Decanoyl-[acp]. Decanoyl-[acp] + NAD+ <=> trans-Dec-2-enoyl-[acp] + NADH + H+ (R04961, EC 1.3.1.9). Catalysed by enoyl-[acyl-carrier protein] reductase I: Rpic12D_1107. Alternatively: Decanoyl-[acp] + NADP+ <=> trans-Dec-2-enoyl-[acp] + NADPH + H+ (R04962, EC 1.3.1.10). Catalysed by enoyl-[acyl-carrier protein] reductase I: Rpic12D_1107.
17. Decanoyl-[acp] + Malonyl-[acyl-carrier protein] => 3-Oxododecanoyl-[acp]. Decanoyl-[acp] + Malonyl-[acyl-carrier protein] <=> 3-Oxododecanoyl-[acp] + CO2 + Acyl-carrier protein (R04963, EC 2.3.1.179, 2.3.1.41). Catalysed by 3-oxoacyl-[acyl-carrier-protein] synthase I: Rpic12D_0315, Rpic12D_3694, Rpic12D_3698; 3-oxoacyl-[acyl-carrier-protein] synthase II: Rpic12D_0984, Rpic12D_3697.
18. 3-Oxododecanoyl-[acp] => (3R)-3-Hydroxydodecanoyl-[acyl-carrier protein]. (3R)-3-Hydroxydodecanoyl-[acyl-carrier protein] + NADP+ <=> 3-Oxododecanoyl-[acp] + NADPH + H+ (R04964, EC 1.1.1.100). Catalysed by 3-oxoacyl-[acyl-carrier protein] reductase: Rpic12D_0431, Rpic12D_0982, Rpic12D_1983, Rpic12D_2162, Rpic12D_3696, Rpic12D_3747, Rpic12D_3955.
19. (3R)-3-Hydroxydodecanoyl-[acyl-carrier protein] => trans-Dodec-2-enoyl-[acp]. (3R)-3-Hydroxydodecanoyl-[acyl-carrier protein] <=> trans-Dodec-2-enoyl-[acp] + H2O (R04965, EC 4.2.1.59). Catalysed by 3-hydroxyacyl-[acyl-carrier-protein] dehydratase: Rpic12D_1353.
20. trans-Dodec-2-enoyl-[acp] => Dodecanoyl-[acyl-carrier protein]. Dodecanoyl-[acyl-carrier protein] + NAD+ <=> trans-Dodec-2-enoyl-[acp] + NADH + H+ (R04724, EC 1.3.1.9). Catalysed by enoyl-[acyl-carrier protein] reductase I: Rpic12D_1107. Alternatively: Dodecanoyl-[acyl-carrier protein] + NADP+ <=> trans-Dodec-2-enoyl-[acp] + NADPH + H+ (R04725, EC 1.3.1.10). Catalysed by enoyl-[acyl-carrier protein] reductase I: Rpic12D_1107.
21. Dodecanoyl-[acyl-carrier protein] + Malonyl-[acyl-carrier protein] => 3-Oxotetradecanoyl-[acp]. Dodecanoyl-[acyl-carrier protein] + Malonyl-[acyl-carrier protein] <=> 3-Oxotetradecanoyl-[acp] + CO2 + Acyl-carrier protein (R04726, EC 2.3.1.179, 2.3.1.41). Catalysed by 3-oxoacyl-[acyl-carrier-protein] synthase I: Rpic12D_0315, Rpic12D_3694, Rpic12D_3698; 3-oxoacyl-[acyl-carrier-protein] synthase II: Rpic12D_0984, Rpic12D_3697.
22. 3-Oxotetradecanoyl-[acp] => (3R)-3-Hydroxytetradecanoyl-[acyl-carrier protein]. (3R)-3-Hydroxytetradecanoyl-[acyl-carrier protein] + NADP+ <=> 3-Oxotetradecanoyl-[acp] + NADPH + H+ (R04566, EC 1.1.1.100). Catalysed by 3-oxoacyl-[acyl-carrier protein] reductase: Rpic12D_0431, Rpic12D_0982, Rpic12D_1983, Rpic12D_2162, Rpic12D_3696, Rpic12D_3747, Rpic12D_3955.
23. (3R)-3-Hydroxytetradecanoyl-[acyl-carrier protein] => trans-Tetradec-2-enoyl-[acp]. (3R)-3-Hydroxytetradecanoyl-[acyl-carrier protein] <=> trans-Tetradec-2-enoyl-[acp] + H2O (R04568, EC 4.2.1.59). Catalysed by 3-hydroxyacyl-[acyl-carrier-protein] dehydratase: Rpic12D_1353.
24. trans-Tetradec-2-enoyl-[acp] => Tetradecanoyl-[acp]. Tetradecanoyl-[acp] + NAD+ <=> trans-Tetradec-2-enoyl-[acp] + NADH + H+ (R04966, EC 1.3.1.9). Catalysed by enoyl-[acyl-carrier protein] reductase I: Rpic12D_1107. Alternatively: Tetradecanoyl-[acp] + NADP+ <=> trans-Tetradec-2-enoyl-[acp] + NADPH + H+ (R04967, EC 1.3.1.10). Catalysed by enoyl-[acyl-carrier protein] reductase I: Rpic12D_1107.
25. Tetradecanoyl-[acp] + Malonyl-[acyl-carrier protein] => 3-Oxohexadecanoyl-[acp]. Tetradecanoyl-[acp] + Malonyl-[acyl-carrier protein] <=> 3-Oxohexadecanoyl-[acp] + CO2 + Acyl-carrier protein (R04968, EC 2.3.1.179, 2.3.1.41). Catalysed by 3-oxoacyl-[acyl-carrier-protein] synthase I: Rpic12D_0315, Rpic12D_3694, Rpic12D_3698; 3-oxoacyl-[acyl-carrier-protein] synthase II: Rpic12D_0984, Rpic12D_3697.
26. 3-Oxohexadecanoyl-[acp] => (3R)-3-Hydroxypalmitoyl-[acyl-carrier protein]. (3R)-3-Hydroxypalmitoyl-[acyl-carrier protein] + NADP+ <=> 3-Oxohexadecanoyl-[acp] + NADPH + H+ (R04543, EC 1.1.1.100). Catalysed by 3-oxoacyl-[acyl-carrier protein] reductase: Rpic12D_0431, Rpic12D_0982, Rpic12D_1983, Rpic12D_2162, Rpic12D_3696, Rpic12D_3747, Rpic12D_3955.
27. (3R)-3-Hydroxypalmitoyl-[acyl-carrier protein] => trans-Hexadec-2-enoyl-[acp]. (3R)-3-Hydroxypalmitoyl-[acyl-carrier protein] <=> trans-Hexadec-2-enoyl-[acp] + H2O (R04544, EC 4.2.1.59). Catalysed by 3-hydroxyacyl-[acyl-carrier-protein] dehydratase: Rpic12D_1353.
28. trans-Hexadec-2-enoyl-[acp] => Hexadecanoyl-[acp]. Hexadecanoyl-[acp] + NAD+ <=> trans-Hexadec-2-enoyl-[acp] + NADH + H+ (R04969, EC 1.3.1.9). Catalysed by enoyl-[acyl-carrier protein] reductase I: Rpic12D_1107. Alternatively: Hexadecanoyl-[acp] + NADP+ <=> trans-Hexadec-2-enoyl-[acp] + NADPH + H+ (R04970, EC 1.3.1.10). Catalysed by enoyl-[acyl-carrier protein] reductase I: Rpic12D_1107.

[beta-Oxidation (module M00087, complete in this genome)]
1. Palmitoyl-CoA => trans-Hexadec-2-enoyl-CoA. Palmitoyl-CoA + FAD <=> trans-Hexadec-2-enoyl-CoA + FADH2 (R01279, EC 1.3.8.7, 1.3.8.8, 1.3.99.-). Catalysed by acyl-CoA dehydrogenase: Rpic12D_0111, Rpic12D_1854; long-chain-acyl-CoA dehydrogenase: Rpic12D_3850; acyl-CoA dehydrogenase: Rpic12D_0432.
2. trans-Hexadec-2-enoyl-CoA <=> (S)-3-Hydroxyhexadecanoyl-CoA. (S)-3-Hydroxyhexadecanoyl-CoA <=> trans-Hexadec-2-enoyl-CoA + H2O (R04738, EC 4.2.1.17). Catalysed by enoyl-CoA hydratase: Rpic12D_2749; 3-hydroxyacyl-CoA dehydrogenase / enoyl-CoA hydratase / 3-hydroxybutyryl-CoA epimerase: Rpic12D_3852.
3. (S)-3-Hydroxyhexadecanoyl-CoA <=> 3-Oxopalmitoyl-CoA. (S)-3-Hydroxyhexadecanoyl-CoA + NAD+ <=> 3-Oxopalmitoyl-CoA + NADH + H+ (R04737, EC 1.1.1.35). Catalysed by 3-hydroxyacyl-CoA dehydrogenase / enoyl-CoA hydratase / 3-hydroxybutyryl-CoA epimerase: Rpic12D_3852; 3-hydroxyacyl-CoA dehydrogenase: Rpic12D_0364, Rpic12D_1488.
4. 3-Oxopalmitoyl-CoA <=> Tetradecanoyl-CoA + Acetyl-CoA. Tetradecanoyl-CoA + Acetyl-CoA <=> CoA + 3-Oxopalmitoyl-CoA (R03991, EC 2.3.1.16). Catalysed by acetyl-CoA acyltransferase: Rpic12D_1486, Rpic12D_0365.
5. Tetradecanoyl-CoA => trans-Tetradec-2-enoyl-CoA. Tetradecanoyl-CoA + FAD <=> trans-Tetradec-2-enoyl-CoA + FADH2 (R03990, EC 1.3.8.7, 1.3.8.8, 1.3.99.-). Catalysed by acyl-CoA dehydrogenase: Rpic12D_0111, Rpic12D_1854; long-chain-acyl-CoA dehydrogenase: Rpic12D_3850; acyl-CoA dehydrogenase: Rpic12D_0432.
6. trans-Tetradec-2-enoyl-CoA <=> (S)-3-Hydroxytetradecanoyl-CoA. (S)-3-Hydroxytetradecanoyl-CoA <=> trans-Tetradec-2-enoyl-CoA + H2O (R04740, EC 4.2.1.17). Catalysed by enoyl-CoA hydratase: Rpic12D_2749; 3-hydroxyacyl-CoA dehydrogenase / enoyl-CoA hydratase / 3-hydroxybutyryl-CoA epimerase: Rpic12D_3852.
7. (S)-3-Hydroxytetradecanoyl-CoA <=> 3-Oxotetradecanoyl-CoA. (S)-3-Hydroxytetradecanoyl-CoA + NAD+ <=> 3-Oxotetradecanoyl-CoA + NADH (R04739, EC 1.1.1.35). Catalysed by 3-hydroxyacyl-CoA dehydrogenase / enoyl-CoA hydratase / 3-hydroxybutyryl-CoA epimerase: Rpic12D_3852; 3-hydroxyacyl-CoA dehydrogenase: Rpic12D_0364, Rpic12D_1488.
8. 3-Oxotetradecanoyl-CoA <=> Lauroyl-CoA + Acetyl-CoA. Lauroyl-CoA + Acetyl-CoA <=> CoA + 3-Oxotetradecanoyl-CoA (R03858, EC 2.3.1.16). Catalysed by acetyl-CoA acyltransferase: Rpic12D_1486, Rpic12D_0365.
9. Lauroyl-CoA => 2-trans-Dodecenoyl-CoA. Lauroyl-CoA + FAD <=> 2-trans-Dodecenoyl-CoA + FADH2 (R03857, EC 1.3.8.7, 1.3.8.8, 1.3.99.-). Catalysed by acyl-CoA dehydrogenase: Rpic12D_0111, Rpic12D_1854; long-chain-acyl-CoA dehydrogenase: Rpic12D_3850; acyl-CoA dehydrogenase: Rpic12D_0432.
10. 2-trans-Dodecenoyl-CoA <=> (S)-3-Hydroxydodecanoyl-CoA. (S)-3-Hydroxydodecanoyl-CoA <=> 2-trans-Dodecenoyl-CoA + H2O (R04170, EC 4.2.1.17). Catalysed by enoyl-CoA hydratase: Rpic12D_2749; 3-hydroxyacyl-CoA dehydrogenase / enoyl-CoA hydratase / 3-hydroxybutyryl-CoA epimerase: Rpic12D_3852.
11. (S)-3-Hydroxydodecanoyl-CoA <=> 3-Oxododecanoyl-CoA. (S)-3-Hydroxydodecanoyl-CoA + NAD+ <=> 3-Oxododecanoyl-CoA + NADH + H+ (R04741, EC 1.1.1.35). Catalysed by 3-hydroxyacyl-CoA dehydrogenase / enoyl-CoA hydratase / 3-hydroxybutyryl-CoA epimerase: Rpic12D_3852; 3-hydroxyacyl-CoA dehydrogenase: Rpic12D_0364, Rpic12D_1488.
12. 3-Oxododecanoyl-CoA <=> Decanoyl-CoA + Acetyl-CoA. Decanoyl-CoA + Acetyl-CoA <=> CoA + 3-Oxododecanoyl-CoA (R04742, EC 2.3.1.16). Catalysed by acetyl-CoA acyltransferase: Rpic12D_1486, Rpic12D_0365.
13. Decanoyl-CoA => trans-Dec-2-enoyl-CoA. Decanoyl-CoA + FAD <=> trans-Dec-2-enoyl-CoA + FADH2 (R04754, EC 1.3.8.7, 1.3.8.8, 1.3.99.-). Catalysed by acyl-CoA dehydrogenase: Rpic12D_0111, Rpic12D_1854; long-chain-acyl-CoA dehydrogenase: Rpic12D_3850; acyl-CoA dehydrogenase: Rpic12D_0432.
14. trans-Dec-2-enoyl-CoA <=> (S)-Hydroxydecanoyl-CoA. (S)-Hydroxydecanoyl-CoA <=> trans-Dec-2-enoyl-CoA + H2O (R04744, EC 4.2.1.17). Catalysed by enoyl-CoA hydratase: Rpic12D_2749; 3-hydroxyacyl-CoA dehydrogenase / enoyl-CoA hydratase / 3-hydroxybutyryl-CoA epimerase: Rpic12D_3852.
15. (S)-Hydroxydecanoyl-CoA <=> 3-Oxodecanoyl-CoA. (S)-Hydroxydecanoyl-CoA + NAD+ <=> 3-Oxodecanoyl-CoA + NADH + H+ (R04743, EC 1.1.1.35). Catalysed by 3-hydroxyacyl-CoA dehydrogenase: Rpic12D_0364, Rpic12D_1488.
16. 3-Oxodecanoyl-CoA <=> Octanoyl-CoA + Acetyl-CoA. Octanoyl-CoA + Acetyl-CoA <=> CoA + 3-Oxodecanoyl-CoA (R03778, EC 2.3.1.16). Catalysed by acetyl-CoA acyltransferase: Rpic12D_1486, Rpic12D_0365.
17. Octanoyl-CoA => trans-Oct-2-enoyl-CoA. Octanoyl-CoA + FAD <=> trans-Oct-2-enoyl-CoA + FADH2 (R03777, EC 1.3.8.7, 1.3.8.8, 1.3.99.-). Catalysed by acyl-CoA dehydrogenase: Rpic12D_0111, Rpic12D_1854; long-chain-acyl-CoA dehydrogenase: Rpic12D_3850; acyl-CoA dehydrogenase: Rpic12D_0432.
18. trans-Oct-2-enoyl-CoA <=> (S)-3-Hydroxyoctanoyl-CoA. (S)-3-Hydroxyoctanoyl-CoA <=> trans-Oct-2-enoyl-CoA + H2O (R04746, EC 4.2.1.17). Catalysed by enoyl-CoA hydratase: Rpic12D_2749; 3-hydroxyacyl-CoA dehydrogenase / enoyl-CoA hydratase / 3-hydroxybutyryl-CoA epimerase: Rpic12D_3852.
19. (S)-3-Hydroxyoctanoyl-CoA <=> 3-Oxooctanoyl-CoA. (S)-3-Hydroxyoctanoyl-CoA + NAD+ <=> 3-Oxooctanoyl-CoA + NADH + H+ (R04745, EC 1.1.1.35). Catalysed by 3-hydroxyacyl-CoA dehydrogenase / enoyl-CoA hydratase / 3-hydroxybutyryl-CoA epimerase: Rpic12D_3852; 3-hydroxyacyl-CoA dehydrogenase: Rpic12D_0364, Rpic12D_1488.
20. 3-Oxooctanoyl-CoA <=> Hexanoyl-CoA + Acetyl-CoA. Hexanoyl-CoA + Acetyl-CoA <=> CoA + 3-Oxooctanoyl-CoA (R04747, EC 2.3.1.16). Catalysed by acetyl-CoA acyltransferase: Rpic12D_1486, Rpic12D_0365.
21. Hexanoyl-CoA => trans-Hex-2-enoyl-CoA. Hexanoyl-CoA + FAD <=> trans-Hex-2-enoyl-CoA + FADH2 (R04751, EC 1.3.8.1, 1.3.8.7, 1.3.8.8, 1.3.99.-). Catalysed by butyryl-CoA dehydrogenase: Rpic12D_0132; acyl-CoA dehydrogenase: Rpic12D_0111, Rpic12D_1854; long-chain-acyl-CoA dehydrogenase: Rpic12D_3850; acyl-CoA dehydrogenase: Rpic12D_0432.
22. trans-Hex-2-enoyl-CoA <=> (S)-Hydroxyhexanoyl-CoA. (S)-Hydroxyhexanoyl-CoA <=> trans-Hex-2-enoyl-CoA + H2O (R04749, EC 4.2.1.17). Catalysed by enoyl-CoA hydratase: Rpic12D_2749; 3-hydroxyacyl-CoA dehydrogenase / enoyl-CoA hydratase / 3-hydroxybutyryl-CoA epimerase: Rpic12D_3852.
23. (S)-Hydroxyhexanoyl-CoA <=> 3-Oxohexanoyl-CoA. (S)-Hydroxyhexanoyl-CoA + NAD+ <=> 3-Oxohexanoyl-CoA + NADH + H+ (R04748, EC 1.1.1.35). Catalysed by 3-hydroxyacyl-CoA dehydrogenase / enoyl-CoA hydratase / 3-hydroxybutyryl-CoA epimerase: Rpic12D_3852; 3-hydroxyacyl-CoA dehydrogenase: Rpic12D_0364, Rpic12D_1488.
24. 3-Oxohexanoyl-CoA <=> Butanoyl-CoA + Acetyl-CoA. Acetyl-CoA + Butanoyl-CoA <=> CoA + 3-Oxohexanoyl-CoA (R01177, EC 2.3.1.16, 2.3.1.9). Catalysed by acetyl-CoA C-acetyltransferase: Rpic12D_0134, Rpic12D_0429, Rpic12D_1486, Rpic12D_1581, Rpic12D_1587, Rpic12D_3851; acetyl-CoA acyltransferase: Rpic12D_1486, Rpic12D_0365.
25. Butanoyl-CoA <=> Crotonoyl-CoA. Butanoyl-CoA + FAD <=> FADH2 + Crotonoyl-CoA (R01175, EC 1.3.8.1, 1.3.8.7, 1.3.99.-). Catalysed by butyryl-CoA dehydrogenase: Rpic12D_0132; acyl-CoA dehydrogenase: Rpic12D_0111, Rpic12D_1854; acyl-CoA dehydrogenase: Rpic12D_0432.
26. Crotonoyl-CoA <=> (S)-3-Hydroxybutanoyl-CoA. (S)-3-Hydroxybutanoyl-CoA <=> Crotonoyl-CoA + H2O (R03026, EC 4.2.1.17). Catalysed by enoyl-CoA hydratase: Rpic12D_2749; 3-hydroxyacyl-CoA dehydrogenase / enoyl-CoA hydratase / 3-hydroxybutyryl-CoA epimerase: Rpic12D_3852.
27. (S)-3-Hydroxybutanoyl-CoA <=> Acetoacetyl-CoA. (S)-3-Hydroxybutanoyl-CoA + NAD+ <=> Acetoacetyl-CoA + NADH + H+ (R01975, EC 1.1.1.35). Catalysed by 3-hydroxyacyl-CoA dehydrogenase / enoyl-CoA hydratase / 3-hydroxybutyryl-CoA epimerase: Rpic12D_3852; 3-hydroxyacyl-CoA dehydrogenase: Rpic12D_0364, Rpic12D_1488.
28. Acetoacetyl-CoA <=> Acetyl-CoA. 2 Acetyl-CoA <=> CoA + Acetoacetyl-CoA (R00238, EC 2.3.1.16, 2.3.1.9). Catalysed by acetyl-CoA C-acetyltransferase: Rpic12D_0134, Rpic12D_0429, Rpic12D_1486, Rpic12D_1581, Rpic12D_1587, Rpic12D_3851; acetyl-CoA acyltransferase: Rpic12D_1486, Rpic12D_0365.

[Fatty acid biosynthesis, initiation (module M00082, complete in this genome)]
1. Acetyl-CoA => Malonyl-CoA. ATP + Acetyl-CoA + HCO3- <=> ADP + Orthophosphate + Malonyl-CoA (R00742, EC 6.4.1.2). Catalysed by acetyl-CoA carboxylase, biotin carboxylase subunit: Rpic12D_2622; acetyl-CoA carboxylase carboxyl transferase subunit alpha: Rpic12D_1104; acetyl-CoA carboxylase carboxyl transferase subunit beta: Rpic12D_1810; acetyl-CoA carboxylase biotin carboxyl carrier protein: Rpic12D_2621.
2. Malonyl-CoA => Malonyl-[acyl-carrier protein]. Malonyl-CoA + Acyl-carrier protein <=> CoA + Malonyl-[acyl-carrier protein] (R01626, EC 2.3.1.39). Catalysed by [acyl-carrier-protein] S-malonyltransferase: Rpic12D_0981.
3. From the substrate of step 1: Acetyl-CoA => Acetyl-[acyl-carrier protein]. Reaction R01624. No gene is listed for this step.
4. Acetyl-[acyl-carrier protein] + Malonyl-[acyl-carrier protein] => Acetoacetyl-[acp]. Reaction R04355 (Rpic12D_0315, Rpic12D_3694, Rpic12D_3698, Rpic12D_0984, Rpic12D_3697), as in step 1 of module M00083.
  Alternative to steps 3-4: Acetyl-CoA + Malonyl-[acyl-carrier protein] => Acetoacetyl-[acp]. Acetyl-CoA + Malonyl-[acyl-carrier protein] <=> Acetoacetyl-[acp] + CoA + CO2 (R10707, EC 2.3.1.180). Catalysed by 3-oxoacyl-[acyl-carrier-protein] synthase III: Rpic12D_0980.

[Further reactions]
  Hexadecanoic acid => Palmitoyl-CoA. ATP + Hexadecanoic acid + CoA <=> AMP + Palmitoyl-CoA + Diphosphate (R01280, EC 6.2.1.3). Catalysed by long-chain-fatty-acid---CoA ligase: Rpic12D_0116, Rpic12D_0428, Rpic12D_2739, Rpic12D_3362, Rpic12D_4093.
  Hexadecanoyl-[acp] => 3-Oxostearoyl-[acp]. Hexadecanoyl-[acp] + Malonyl-[acyl-carrier protein] <=> 3-Oxostearoyl-[acp] + Acyl-carrier protein + CO2 (R07762, EC 2.3.1.179, 2.3.1.41). Catalysed by 3-oxoacyl-[acyl-carrier-protein] synthase I: Rpic12D_0315, Rpic12D_3694, Rpic12D_3698; 3-oxoacyl-[acyl-carrier-protein] synthase II: Rpic12D_0984, Rpic12D_3697.
  3-Oxostearoyl-[acp] => (3R)-3-Hydroxyoctadecanoyl-[acyl-carrier protein]. 3-Oxostearoyl-[acp] + NADPH + H+ <=> (3R)-3-Hydroxyoctadecanoyl-[acyl-carrier protein] + NADP+ (R07763, EC 1.1.1.100). Catalysed by 3-oxoacyl-[acyl-carrier protein] reductase: Rpic12D_0431, Rpic12D_0982, Rpic12D_1983, Rpic12D_2162, Rpic12D_3696, Rpic12D_3747, Rpic12D_3955.
  (3R)-3-Hydroxyoctadecanoyl-[acyl-carrier protein] => (2E)-Octadecenoyl-[acp]. (3R)-3-Hydroxyoctadecanoyl-[acyl-carrier protein] <=> (2E)-Octadecenoyl-[acp] + H2O (R07764, EC 2.3.1.-, 4.2.1.-). Catalysed by 3-hydroxyacyl-[acyl-carrier-protein] dehydratase: Rpic12D_1353.
  (2E)-Octadecenoyl-[acp] => Octadecanoyl-[acyl-carrier protein]. (2E)-Octadecenoyl-[acp] + NADH + H+ <=> Octadecanoyl-[acyl-carrier protein] + NAD+ (R07765, EC 1.3.1.9). Catalysed by enoyl-[acyl-carrier protein] reductase I: Rpic12D_1107.
  Links Stearoyl-CoA and Oleoyl-CoA. Stearoyl-CoA + 2 Ferrocytochrome b5 + Oxygen + 2 H+ <=> Oleoyl-CoA + 2 Ferricytochrome b5 + 2 H2O (R02222, EC 1.14.19.1). Catalysed by stearoyl-CoA desaturase (Delta-9 desaturase): Rpic12D_2328.

[Modules complete in this genome]
  beta-Oxidation, acyl-CoA synthesis (M00086)
  Fatty acid biosynthesis, initiation (M00082)
  Fatty acid biosynthesis, elongation (M00083)
  beta-Oxidation (M00087)
